One subsystem of Path2Models BMID000000141047, a genome-scale metabolic model of Bifidobacterium bifidum (strain PRL2010): 11 reactions and 16 genes.
The model assigns no subsystems; reactions are grouped by the KEGG pathway of their KEGG reaction, so a group may be only a fragment of its pathway. Arrows are two-way because the pipeline did not curate directions.

1. Hydrogen selenide:NADP+ oxidoreductase, EC 1.8.1.2, 1.8.1.9
   2 H(+) + 3 H2O + 3 NADP(+) + hydrogen selenide ⇌ 5 H(+) + selenous acid + 3 NADPH  (intracellular)
   Genes: BBPR_0040 or BBPR_1836

2. R09367
   H(+) + selenous acid + 4 glutathione ⇌ glutathione disulfide(2-) + 3 H2O + selenodiglutathione(2-)  (intracellular)

3. L-selenocysteine selenide-lyase (L-alanine-forming), EC 4.4.1.16
   H(+) + L-alanine zwitterion + an oxidized electron acceptor + hydrogen selenide ⇌ AH2 + L-selenocysteine zwitterion  (intracellular)
   Genes: BBPR_0815

4. O-phosphorylhomoserine:selenocysteine Se-(3-amino-3-carboxypropyl)transferase, EC 2.5.1.-, 2.5.1.48
   H(+) + O-phosphonato-L-homoserine(2-) + L-selenocysteine zwitterion ⇌ H(+) + L-selenocystathionine + phosphate  (intracellular)
   Genes: BBPR_1343

5. O4-succinyl-L-homoserine:L-selenocysteine Se-(3-amino-3-carboxypropyl)transferase, EC 2.5.1.48
   H(+) + L-selenocystathionine + succinate(2-) ⇌ L-selenocysteine zwitterion + O-succinyl-L-homoserinate(1-)  (intracellular)
   Genes: BBPR_1343

6. Selenocystathionine L-homocysteine-lyase (deaminating), EC 4.4.1.8
   2 H(+) + NH4(+) + pyruvate + selenohomocysteine ⇌ 2 H(+) + L-selenocystathionine + H2O  (intracellular)
   Genes: BBPR_1226 or BBPR_1367 or MetaCyc_GHBC_1181_MONOMER or MetaCyc_GHBC_1322_MONOMER

7. Se-methyl-L-selenocysteine methaneselenol-lyase (deaminating; pyruvate-forming), EC 4.4.1.16
   H2O + Se-methyl-L-selenocysteine zwitterion ⇌ NH4(+) + pyruvate + methylselenol  (intracellular)
   Genes: BBPR_0815

8. methaneselenol:NADP+ oxidoreductase, EC 1.8.1.9
   2 H2O + 2 NADP(+) + methylselenol ⇌ 2 H(+) + Methylselenic acid + 2 NADPH  (intracellular)
   Genes: BBPR_0040 or BBPR_1836

9. ATP:selenate adenylyltransferase, EC 2.7.7.4
   2 H(+) + selenic acid + ATP ⇌ 2 H(+) + diphosphate(3-) + adenosine 5'-phosphoselenate  (intracellular)
   Genes: MetaCyc_GHBC_580_MONOMER or MetaCyc_GHBC_806_MONOMER or MetaCyc_GHBC_1247_MONOMER or MetaCyc_GHBC_1248_MONOMER or MetaCyc_GHBC_1469_MONOMER

10. Selenomethionine:tRNAMet ligase (AMP-forming), EC 6.1.1.10
   diphosphate(3-) + AMP + Sem-tRNA(Met) ⇌ L-selenomethionine + ATP + tRNA(Met)  (intracellular)
   Genes: BBPR_1786

11. 5-methyltetrahydropteroyltri-L-glutamate:L-selenohomocysteine Se-methyltransferase, EC 2.1.1.13, 2.1.1.14
   5 H(+) + L-selenomethionine + tetrahydropteroyltri-L-glutamate(4-) ⇌ 5 H(+) + selenohomocysteine + 5-methyltetrahydropteroyltri-L-glutamate(4-)  (intracellular)
   Genes: BBPR_0933 or MetaCyc_GHBC_899_MONOMER

Genes: BBPR_0040, BBPR_1836, BBPR_1786, BBPR_1343, BBPR_0815, BBPR_1226, BBPR_1367, MetaCyc_GHBC_1181_MONOMER, MetaCyc_GHBC_1322_MONOMER, BBPR_0933, MetaCyc_GHBC_899_MONOMER, MetaCyc_GHBC_580_MONOMER, MetaCyc_GHBC_806_MONOMER, MetaCyc_GHBC_1247_MONOMER, MetaCyc_GHBC_1248_MONOMER, MetaCyc_GHBC_1469_MONOMER

Subsystem: Selenocompound metabolism